Klebsiella_pneumoniae_subsp._pneumoniae_HS11286_Metacyc (JunGeng/Microbiota-D3): UMP biosynthesis II
Organism: Klebsiella pneumoniae subsp. pneumoniae HS11286
5 reactions and 7 genes.

1. dihydroorotase;dihydrooratase, EC 3.5.2.3
   (S)-dihydroorotate + H2O ⇌ N-carbamoyl-L-aspartate + H+  (system)
   Genes: KPHS_19510 [YP_005226251.1] or KPHS_19520 [YP_005226252.1]

2. aspartate carbamoyltransferase;aspartate transcarbamylase, EC 2.1.3.2
   carbamoyl phosphate + L-aspartate ⇌ N-carbamoyl-L-aspartate + H+ + phosphate  (system)
   Genes: KPHS_05030 [YP_005224803.1]

3. carbamoyl phosphate synthase;carbamoyl-phosphate synthetase;carbamoyl phosphate synthetase;glutamine-dependent carbamoyl-phosphate synthase;carbamoyl-phosphate synthase (glutamine-hydrolysing), EC 6.3.5.5
   2 ATP + L-glutamine + hydrogencarbonate + H2O → 2 ADP + carbamoyl phosphate + L-glutamate + 2 H+ + phosphate  (system)
   Genes: KPHS_07520 [YP_005225052.1] or KPHS_07530 [YP_005225053.1]

4. orotidine-5'-phosphate decarboxylase;orotidine 5'-phosphate decarboxylase, EC 4.1.1.23
   orotidine 5'-phosphate + H+ → CO2 + UMP  (system)
   Genes: KPHS_21850 [YP_005226485.1]

5. orotate phosphoribosyltransferase, EC 2.4.2.10
   orotidine 5'-phosphate + diphosphate ⇌ orotate + 5-phospho-alpha-D-ribose 1-diphosphate  (system)
   Genes: KPHS_51450 [YP_005229445.1]

Genes: KPHS_19510, KPHS_19520, KPHS_05030, KPHS_07520, KPHS_07530, KPHS_21850, KPHS_51450